One subsystem of AGORA2 Klebsiella pneumoniae subsp pneumoniae ST258 K28BO, a genome-scale metabolic model of Klebsiella pneumoniae subsp pneumoniae ST258 K28BO, version 2.01: 10 reactions and 16 genes.
Reactions are grouped by the subsystem they have in other AGORA2 strains.

1. alpha-L-fucoside fucohydrolase
   alpha-L-Fucoside + H2O <-> L-fucose + alcohol  (cytoplasm)
   Genes: WP_002888696.1

2. CMP-N-acetylneuraminate:alpha-N-acetylneuraminyl-2,3-beta-D-galactoside alpha-2,8-N-acetylneuraminyltransferase
   CMP-N-acetyl-beta-neuraminate(2-) + alpha-N-acetylneuraminosyl-(2->3)-beta-D-galactosyl-(1->4)-beta-D-glucosylceramide(1-) <-> CMP + GD3 + H+  (cytoplasm)
   Genes: BN427_RS17770 or WP_004151341.1

3. CMP-N-acetylneuraminate:alpha-N-acetylneuraminyl-2,3-beta-D-galactoside alpha-2,8-N-acetylneuraminyltransferase
   alpha-N-Acetylneuraminyl-2,3-beta-D-galactosyl-R + CMP-N-acetyl-beta-neuraminate(2-) <-> alpha-N-Acetylneuraminyl-2,8-alpha-N-acetylneuraminyl-2,3-beta-D- galactosyl-R + CMP + H+  (cytoplasm)
   Genes: WP_004151341.1 or BN427_RS17770

4. Acylneuraminyl hydrolase
   N-acetylneuraminate + GT1b <-> GQ1 + H2O  (cytoplasm)
   Genes: BN427_RS22930 or WP_004231683.1 or WP_002912825.1 or BN427_RS20805 or BN427_RS15940

5. Acylneuraminyl hydrolase
   N-acetylneuraminate + D-galactosyl-N-acylsphingosine + H+ <-> N-Acetylneuraminyl-Galactosylceramide + H2O  (cytoplasm)
   Genes: BN427_RS20805 or BN427_RS15940 or WP_002912825.1 or BN427_RS22930 or WP_004231683.1

6. beta-D-mannoside mannohydrolase
   beta-D-Mannoside + H2O <-> D-Mannose + ROH  (cytoplasm)
   Genes: BN427_RS04350

7. D-Glucoside glucohydrolase, EC 3.2.1.20, 3.2.1.22
   D-Glucoside + H2O <-> D-glucose + ROH  (cytoplasm)
   Genes: BN427_RS04350

8. beta-L-galactose-1-phosphate phosphohydrolase
   D-galactopyranose 1-phosphate + H2O <-> L-Galactose + phosphate  (cytoplasm)
   Genes: WP_002911505.1

9. D-Galactosyl-N-acetyl-D-galactosaminyl-(N-acetylneuraminyl)-D- galactosyl-D-glucosylceramide galactohydrolase
   ganglioside GM1 + H2O <-> N-Acetyl-D-galactosaminyl-1,4-beta-N-acetylneuraminyl-2,3-alpha-D- galactosyl-1,4-beta-D-glucosylceramide + D-Galactose  (cytoplasm)
   Genes: BN427_RS08050 or WP_002892001.1 or BN427_RS00480 or BN427_RS03940

10. UDP-alpha-D-galactose:D-galactosyl-(1->4)-beta-D-glucosyl-R 3-beta-galactosyltransferase
   D-Galactosyl-1,4-beta-D-glucosyl-R + UDP-D-galactose(2-) <-> D-Galactosyl-1,3-beta-D-galactosyl-1,4-beta-D-glucosyl-R + H+ + UDP  (cytoplasm)
   Genes: WP_002889374.1 or BN427_RS01690

Genes: WP_002888696.1, BN427_RS17770, WP_004151341.1, BN427_RS22930, WP_004231683.1, WP_002912825.1, BN427_RS20805, BN427_RS15940, BN427_RS04350, WP_002911505.1, BN427_RS08050, WP_002892001.1, BN427_RS00480, BN427_RS03940, WP_002889374.1, BN427_RS01690

Subsystem: N-glycan degradation